KBase model GCF_000355765.4: Reactions with no subsystem (part 1 of 2)
Organism: Nitrosospira lacus
208 reactions and 174 genes.

1. FACOAL160(ISO), EC 6.2.1.3
   ATP + CoA + fa6 -> PPi + AMP + fa6coa  (cytosol)
   Genes: EBAPG3_RS03090 and EBAPG3_RS02365 and EBAPG3_RS03365 and EBAPG3_RS00295

2. isohexadecanoyl-1-acylglycerol-3-phosphate O-acyltransferase, EC 2.3.1.51
   fa6coa + 1-isohexadecanoyl-sn-glycerol 3-phosphate -> CoA + H+ + 1,2-diisohexadecanoyl-sn-glycerol 3-phosphate  (cytosol)
   Genes: EBAPG3_RS04890 and EBAPG3_RS01700

3. isohexadecanoyl-phosphatidate cytidylyltransferase, EC 2.7.7.41
   CTP + 1,2-diisohexadecanoyl-sn-glycerol 3-phosphate <-> PPi + H+ + CDP-1,2-diisohexadecanoylglycerol  (cytosol)
   Genes: EBAPG3_RS05455

4. isohexadecanoyl-CDPdiacylglycerol-serine O-phosphatidyltransferase, EC 2.7.8.8
   L-Serine + CDP-1,2-diisohexadecanoylglycerol -> CMP + 2 H+ + Diisohexadecanoylphosphatidylserine  (cytosol)
   Genes: EBAPG3_RS04375 and EBAPG3_RS08235

5. isohexadecanoyl-phosphatidylserine decarboxylase, EC 4.1.1.65
   2 H+ + Diisohexadecanoylphosphatidylserine <-> CO2 + Diisohexadecanoylphosphatidylethanolamine  (cytosol)
   Genes: EBAPG3_RS05550

6. isohexadecanoyl-CDPdiacylglycerol:sn-glycerol-3-phosphate 3-phosphatidyltransferase, EC 2.7.8.5
   Glycerol-3-phosphate + CDP-1,2-diisohexadecanoylglycerol <-> CMP + Diisohexadecanoylphosphatidylglycerophosphate  (cytosol)
   Genes: EBAPG3_RS09235

7. isohexadecanoyl-Phosphatidylglycerophosphate phosphohydrolase, EC 3.1.3.27
   H2O + Diisohexadecanoylphosphatidylglycerophosphate -> Phosphate + H+ + Diisohexadecanoylphosphatidylglycerol  (cytosol)
   Genes: EBAPG3_RS02500

8. isohexadecanoyl-cardiolipin synthase
   2 Diisohexadecanoylphosphatidylglycerol <-> Glycerol + Isohexadecanoylcardiolipin (B. subtilis)  (cytosol)
   Genes: EBAPG3_RS07345

9. stearoyl-cardiolipin synthase
   2 Phosphatidylglycerol dioctadecanoyl <-> Glycerol + Stearoylcardiolipin (B. subtilis)  (cytosol)
   Genes: EBAPG3_RS07345

10. isoheptadecanoyl-cardiolipin synthase
   2 Diisoheptadecanoylphosphatidylglycerol <-> Glycerol + Isoheptadecanoylcardiolipin (B. subtilis)  (cytosol)
   Genes: EBAPG3_RS07345

11. anteisoheptadecanoyl-cardiolipin synthase
   2 Dianteisoheptadecanoylphosphatidylglycerol <-> Glycerol + Anteisoheptadecanoylcardiolipin (B. subtilis)  (cytosol)
   Genes: EBAPG3_RS07345

12. myristoyl-cardiolipin synthase
   2 Phosphatidylglycerol ditetradecanoyl <-> Glycerol + Myristoylcardiolipin (B. subtilis)  (cytosol)
   Genes: EBAPG3_RS07345

13. isopentadecanoyl-cardiolipin synthase
   2 Diisopentadecanoylphosphatidylglycerol <-> Glycerol + Isopentadecanoylcardiolipin (B. subtilis)  (cytosol)
   Genes: EBAPG3_RS07345

14. palmitoyl-cardiolipin synthase
   2 Phosphatidylglycerol dihexadecanoyl <-> Glycerol + Palmitoylcardiolipin (B. subtilis)  (cytosol)
   Genes: EBAPG3_RS07345

15. isotetradecanoyl-cardiolipin synthase
   2 Diisotetradecanoylphosphatidylglycerol <-> Glycerol + Isotetradecanoylcardiolipin (B. subtilis)  (cytosol)
   Genes: EBAPG3_RS07345

16. anteisopentadecanoyl-cardiolipin synthase
   2 Dianteisopentadecanoylphosphatidylglycerol <-> Glycerol + Anteisopentadecanoylcardiolipin (B. subtilis)  (cytosol)
   Genes: EBAPG3_RS07345

17. GramNegativeBiomass auto biomass
   35.5403 H2O + 40.1102 ATP + 0.00309647 NAD + 0.00309647 NADP + 0.00309647 CoA + 0.00309647 FAD + 0.00309647 Pyridoxal phosphate + 0.00309647 S-Adenosyl-L-methionine + 0.219088 L-Glutamate + 0.00309647 Heme + 0.00309647 Mn2+ + 0.50987 Glycine + 0.00309647 Zn2+ + 0.427934 L-Alanine + 0.135407 GTP + 0.285438 L-Lysine + 0.200831 L-Aspartate + 0.00309647 GSH + 0.00309647 Sulfate + 0.246697 L-Arginine + 0.0841036 CTP + 0.219088 L-Glutamine + 0.179456 L-Serine + 0.00309647 TPP + 0.00309647 Cu2+ + 0.127801 L-Methionine + 0.0908319 UTP + 0.00309647 Ca2+ + 0.0472019 L-Tryptophan + 0.154519 L-Phenylalanine + 0.120677 L-Tyrosine + 0.0761465 L-Cysteine + 0.00309647 Tetrahydrofolate + 0.00309647 Cl- + 0.375389 L-Leucine + 0.0148666 dATP + 0.00309647 Putrescine + 0.0792636 L-Histidine + 0.184355 L-Proline + 0.200831 L-Asparagine + 0.00309647 Co2+ + 0.352233 L-Valine + 0.211073 L-Threonine + 0.00309647 Calomide + 0.00309647 10-Formyltetrahydrofolate + 0.00309647 K+ + 0.00309647 Riboflavin + 0.0171735 dGTP + 0.00309647 Mg + 0.00309647 Spermidine + 0.241799 L-Isoleucine + 0.00309647 5-Methyltetrahydrofolate + 0.0171735 dCTP + 0.0148666 TTP + 0.00309647 Siroheme + 0.0250106 Bactoprenyl diphosphate + 0.00309647 Fe2+ + 0.00309647 fe3 + 0.00309647 ACP + 0.00309647 2-Demethylmenaquinone 8 + 0.0250106 core oligosaccharide lipid A + 0.00309647 Menaquinone 8 + 0.010648 phosphatidylethanolamine dioctadecanoyl + 0.010648 Phosphatidylglycerol dioctadecanoyl + 0.00309647 Ubiquinone-8 + 0.0250106 Peptidoglycan polymer (n subunits) + 0.010648 Diisoheptadecanoylphosphatidylethanolamine + 0.010648 Dianteisoheptadecanoylphosphatidylethanolamine + 0.010648 Diisoheptadecanoylphosphatidylglycerol + 0.010648 Dianteisoheptadecanoylphosphatidylglycerol + 0.010648 Stearoylcardiolipin (B. subtilis) + 0.010648 Isoheptadecanoylcardiolipin (B. subtilis) + 0.010648 Anteisoheptadecanoylcardiolipin (B. subtilis) + Protein biosynthesis + DNA replication + RNA transcription -> 40 ADP + 39.9969 Phosphate + 0.484598 PPi + 40 H+ + 0.00309647 Dimethylbenzimidazole + 0.00309647 Cobinamide + Biomass + 0.00309647 apo-ACP + 0.0250106 Peptidoglycan polymer (n-1 subunits)  (cytosol)

18. Peptidoglycan subunit synthesis
   Undecaprenyl-diphospho-N-acetylmuramoyl--N-acetylglucosamine-L-ala-D-glu-meso-2-6-diaminopimeloyl-D-ala-D-ala + Peptidoglycan polymer (n-1 subunits) <-> Bactoprenyl diphosphate + Peptidoglycan polymer (n subunits)  (cytosol)
   Genes: EBAPG3_RS13405

19. isohexadecanoyl-glycerol-3-phosphate O-acyltransferase, EC 2.3.1.15
   Glycerol-3-phosphate + fa6coa -> CoA + 1-isohexadecanoyl-sn-glycerol 3-phosphate  (cytosol)
   Genes: EBAPG3_RS12625 and EBAPG3_RS13330

20. 14-methyl-pentadecanoyl-ACP:[acyl-carrier-protein] transferase, EC 2.3.1.0
   CoA + 2 H+ + 14-methyl-pentadecanoyl-ACP <-> fa6coa + ACP  (cytosol)
   Genes: EBAPG3_RS12615

21. [Acyl-carrier-protein] acetyltransferase
   CoA + Myristoyl-ACP <-> Myristoyl-CoA + ACP  (cytosol)
   Genes: EBAPG3_RS12615

22. myristoyl-glycerol-3-phosphate O-acyltransferase, EC 2.3.1.15
   Glycerol-3-phosphate + Myristoyl-CoA -> CoA + 1-tetradecanoyl-sn-glycerol 3-phosphate  (cytosol)
   Genes: EBAPG3_RS12625 and EBAPG3_RS13330

23. myristoyl-1-acylglycerol-3-phosphate O-acyltransferase, EC 2.3.1.51
   H+ + Myristoyl-CoA + 1-tetradecanoyl-sn-glycerol 3-phosphate -> CoA + 1,2-ditetradecanoyl-sn-glycerol 3-phosphate  (cytosol)
   Genes: EBAPG3_RS04890 and EBAPG3_RS01700

24. stearyl-ACP:[acyl-carrier-protein] transferase, EC 2.3.1.3
   CoA + H+ + Octodecanoyl-ACP <-> strcoa + ACP  (cytosol)
   Genes: EBAPG3_RS12615

25. stearoyl-1-acylglycerol-3-phosphate O-acyltransferase, EC 2.3.1.51
   H+ + strcoa + 1-octadecanoyl-sn-glycerol 3-phosphate -> CoA + 1,2-dioctadecanoyl-sn-glycerol 3-phosphate  (cytosol)
   Genes: EBAPG3_RS04890 and EBAPG3_RS01700

26. 13-methyl-tetra-decanoyl-ACP:[acyl-carrier-protein] transferase, EC 2.3.1.0
   CoA + 2 H+ + 13-methyl-tetra-decanoyl-ACP <-> fa3coa + ACP  (cytosol)
   Genes: EBAPG3_RS12615

27. isopentadecanoyl-glycerol-3-phosphate O-acyltransferase, EC 2.3.1.15
   Glycerol-3-phosphate + fa3coa -> CoA + 1-isopentadecanoyl-sn-glycerol 3-phosphate  (cytosol)
   Genes: EBAPG3_RS12625 and EBAPG3_RS13330

28. isopentadecanoyl-1-acylglycerol-3-phosphate O-acyltransferase, EC 2.3.1.51
   fa3coa + 1-isopentadecanoyl-sn-glycerol 3-phosphate -> CoA + H+ + 1,2-diisopentadecanoyl-sn-glycerol 3-phosphate  (cytosol)
   Genes: EBAPG3_RS04890 and EBAPG3_RS01700

29. isopentadecanoyl-phosphatidate cytidylyltransferase, EC 2.7.7.41
   CTP + 1,2-diisopentadecanoyl-sn-glycerol 3-phosphate <-> PPi + H+ + CDP-1,2-diisopentadecanoylglycerol  (cytosol)
   Genes: EBAPG3_RS05455

30. isopentadecanoyl-CDPdiacylglycerol:sn-glycerol-3-phosphate 3-phosphatidyltransferase, EC 2.7.8.5
   Glycerol-3-phosphate + CDP-1,2-diisopentadecanoylglycerol <-> CMP + Diisopentadecanoylphosphatidylglycerophosphate  (cytosol)
   Genes: EBAPG3_RS09235

31. isopentadecanoyl-Phosphatidylglycerophosphate phosphohydrolase, EC 3.1.3.27
   H2O + Diisopentadecanoylphosphatidylglycerophosphate -> Phosphate + H+ + Diisopentadecanoylphosphatidylglycerol  (cytosol)
   Genes: EBAPG3_RS02500

32. isopentadecanoyl-CDPdiacylglycerol-serine O-phosphatidyltransferase, EC 2.7.8.8
   L-Serine + CDP-1,2-diisopentadecanoylglycerol -> CMP + 2 H+ + Diisopentadecanoylphosphatidylserine  (cytosol)
   Genes: EBAPG3_RS04375 and EBAPG3_RS08235

33. isopentadecanoyl-phosphatidylserine decarboxylase, EC 4.1.1.65
   2 H+ + Diisopentadecanoylphosphatidylserine <-> CO2 + Diisopentadecanoylphosphatidylethanolamine  (cytosol)
   Genes: EBAPG3_RS05550

34. 2-methylbutanoyl-CoA:[acyl-carrier-protein] transferase, EC 2.3.1.0
   2-Methylbutyryl-CoA + ACP <-> CoA + H+ + 2-methylbutyryl-ACP  (cytosol)
   Genes: EBAPG3_RS12615

35. 4-methyl-3-oxo-hexanoyl-ACP:malonyl-[acyl-carrier-protein] C-acyltransferase (decarboxylating), EC 2.3.1.0
   Malonyl-acyl-carrierprotein- + 2-methylbutyryl-ACP -> CO2 + ACP + 4-methyl-3-oxo-hexanoyl-ACP  (cytosol)
   Genes: EBAPG3_RS12600 and EBAPG3_RS12620 and EBAPG3_RS04115

36. 2-methylpropionyl-CoA:[acyl-carrier-protein] transferase, EC 2.3.1.0
   Isobutyryl-CoA + ACP <-> CoA + H+ + isobutyryl-ACP  (cytosol)
   Genes: EBAPG3_RS12615

37. 2-methylpropionyl-ACP:malonyl-[acyl-carrier-protein] C-acyltransferase (decarboxylating), EC 2.3.1.0
   Malonyl-acyl-carrierprotein- + isobutyryl-ACP -> CO2 + ACP + 4-methyl-3-oxo-pentanoyl-ACP  (cytosol)
   Genes: EBAPG3_RS12620 and EBAPG3_RS04115 and EBAPG3_RS12600

38. 14-methyl-hexa-decanoyl-ACP:[acyl-carrier-protein] transferase, EC 2.3.1.0
   CoA + 2 H+ + 14-methyl-hexa-decanoyl-ACP <-> fa12coa + ACP  (cytosol)
   Genes: EBAPG3_RS12615

39. anteisoheptadecanoyl-1-acylglycerol-3-phosphate O-acyltransferase, EC 2.3.1.51
   fa12coa + 1-anteisoheptadecanoyl-sn-glycerol 3-phosphate -> CoA + H+ + 1,2-dianteisoheptadecanoyl-sn-glycerol 3-phosphate  (cytosol)
   Genes: EBAPG3_RS04890 and EBAPG3_RS01700

40. anteisoheptadecanoyl-phosphatidate cytidylyltransferase, EC 2.7.7.41
   CTP + 1,2-dianteisoheptadecanoyl-sn-glycerol 3-phosphate <-> PPi + H+ + CDP-1,2-dianteisoheptadecanoylglycerol  (cytosol)
   Genes: EBAPG3_RS05455

41. anteisoheptadecanoyl-CDPdiacylglycerol-serine O-phosphatidyltransferase, EC 2.7.8.8
   L-Serine + CDP-1,2-dianteisoheptadecanoylglycerol -> CMP + 2 H+ + Dianteisoheptadecanoylphosphatidylserine  (cytosol)
   Genes: EBAPG3_RS04375 and EBAPG3_RS08235

42. anteisoheptadecanoyl-phosphatidylserine decarboxylase, EC 4.1.1.65
   2 H+ + Dianteisoheptadecanoylphosphatidylserine <-> CO2 + Dianteisoheptadecanoylphosphatidylethanolamine  (cytosol)
   Genes: EBAPG3_RS05550

43. anteisoheptadecanoyl-CDPdiacylglycerol:sn-glycerol-3-phosphate 3-phosphatidyltransferase, EC 2.7.8.5
   Glycerol-3-phosphate + CDP-1,2-dianteisoheptadecanoylglycerol <-> CMP + Dianteisoheptadecanoylphosphatidylglycerophosphate  (cytosol)
   Genes: EBAPG3_RS09235

44. anteisoheptadecanoyl-Phosphatidylglycerophosphate phosphohydrolase, EC 3.1.3.27
   H2O + Dianteisoheptadecanoylphosphatidylglycerophosphate -> Phosphate + H+ + Dianteisoheptadecanoylphosphatidylglycerol  (cytosol)
   Genes: EBAPG3_RS02500

45. anteisoheptadecanoyl-glycerol-3-phosphate O-acyltransferase, EC 2.3.1.15
   Glycerol-3-phosphate + fa12coa -> CoA + 1-anteisoheptadecanoyl-sn-glycerol 3-phosphate  (cytosol)
   Genes: EBAPG3_RS12625 and EBAPG3_RS13330

46. 12-methyl-tetra-decanoyl-ACP:[acyl-carrier-protein] transferase, EC 2.3.1.0
   CoA + 2 H+ + 12-methyl-tetra-decanoyl-ACP <-> fa4coa + ACP  (cytosol)
   Genes: EBAPG3_RS12615

47. anteisopentadecanoyl-glycerol-3-phosphate O-acyltransferase, EC 2.3.1.15
   Glycerol-3-phosphate + fa4coa -> CoA + 1-anteisopentadecanoyl-sn-glycerol 3-phosphate  (cytosol)
   Genes: EBAPG3_RS12625 and EBAPG3_RS13330

48. anteisopentadecanoyl-1-acylglycerol-3-phosphate O-acyltransferase, EC 2.3.1.51
   fa4coa + 1-anteisopentadecanoyl-sn-glycerol 3-phosphate -> CoA + H+ + 1,2-dianteisopentadecanoyl-sn-glycerol 3-phosphate  (cytosol)
   Genes: EBAPG3_RS04890 and EBAPG3_RS01700

49. anteisopentadecanoyl-phosphatidate cytidylyltransferase, EC 2.7.7.41
   CTP + 1,2-dianteisopentadecanoyl-sn-glycerol 3-phosphate <-> PPi + H+ + CDP-1,2-dianteisopentadecanoylglycerol  (cytosol)
   Genes: EBAPG3_RS05455

50. anteisopentadecanoyl-CDPdiacylglycerol-serine O-phosphatidyltransferase, EC 2.7.8.8
   L-Serine + CDP-1,2-dianteisopentadecanoylglycerol -> CMP + 2 H+ + Dianteisopentadecanoylphosphatidylserine  (cytosol)
   Genes: EBAPG3_RS04375 and EBAPG3_RS08235

51. anteisopentadecanoyl-phosphatidylserine decarboxylase, EC 4.1.1.65
   2 H+ + Dianteisopentadecanoylphosphatidylserine <-> CO2 + Dianteisopentadecanoylphosphatidylethanolamine  (cytosol)
   Genes: EBAPG3_RS05550

52. anteisopentadecanoyl-CDPdiacylglycerol:sn-glycerol-3-phosphate 3-phosphatidyltransferase, EC 2.7.8.5
   Glycerol-3-phosphate + CDP-1,2-dianteisopentadecanoylglycerol <-> CMP + Dianteisopentadecanoylphosphatidylglycerophosphate  (cytosol)
   Genes: EBAPG3_RS09235

53. anteisopentadecanoyl-Phosphatidylglycerophosphate phosphohydrolase, EC 3.1.3.27
   H2O + Dianteisopentadecanoylphosphatidylglycerophosphate -> Phosphate + H+ + Dianteisopentadecanoylphosphatidylglycerol  (cytosol)
   Genes: EBAPG3_RS02500

54. 12-methyl-tridecanoyl-ACP:[acyl-carrier-protein] transferase, EC 2.3.1.0
   CoA + 2 H+ + 12-methyl-tridecanoyl-ACP <-> fa1coa + ACP  (cytosol)
   Genes: EBAPG3_RS12615

55. isotetradecanoyl-1-acylglycerol-3-phosphate O-acyltransferase, EC 2.3.1.51
   fa1coa + 1-isotetradecanoyl-sn-glycerol 3-phosphate -> CoA + H+ + 1,2-diisotetradecanoyl-sn-glycerol 3-phosphate  (cytosol)
   Genes: EBAPG3_RS04890 and EBAPG3_RS01700

56. isotetradecanoyl-phosphatidate cytidylyltransferase, EC 2.7.7.41
   CTP + 1,2-diisotetradecanoyl-sn-glycerol 3-phosphate <-> PPi + H+ + CDP-1,2-diisotetradecanoylglycerol  (cytosol)
   Genes: EBAPG3_RS05455

57. isotetradecanoyl-CDPdiacylglycerol-serine O-phosphatidyltransferase, EC 2.7.8.8
   L-Serine + CDP-1,2-diisotetradecanoylglycerol -> CMP + 2 H+ + Diisotetradecanoylphosphatidylserine  (cytosol)
   Genes: EBAPG3_RS04375 and EBAPG3_RS08235

58. isotetradecanoyl-phosphatidylserine decarboxylase, EC 4.1.1.65
   2 H+ + Diisotetradecanoylphosphatidylserine <-> CO2 + Diisotetradecanoylphosphatidylethanolamine  (cytosol)
   Genes: EBAPG3_RS05550

59. isotetradecanoyl-CDPdiacylglycerol:sn-glycerol-3-phosphate 3-phosphatidyltransferase, EC 2.7.8.5
   Glycerol-3-phosphate + CDP-1,2-diisotetradecanoylglycerol <-> CMP + Diisotetradecanoylphosphatidylglycerophosphate  (cytosol)
   Genes: EBAPG3_RS09235

60. isotetradecanoyl-Phosphatidylglycerophosphate phosphohydrolase, EC 3.1.3.27
   H2O + Diisotetradecanoylphosphatidylglycerophosphate -> Phosphate + H+ + Diisotetradecanoylphosphatidylglycerol  (cytosol)
   Genes: EBAPG3_RS02500

61. isotetradecanoyl-glycerol-3-phosphate O-acyltransferase, EC 2.3.1.15
   Glycerol-3-phosphate + fa1coa -> CoA + 1-isotetradecanoyl-sn-glycerol 3-phosphate  (cytosol)
   Genes: EBAPG3_RS12625 and EBAPG3_RS13330

62. 15-methyl-hexa-decanoyl-ACP:[acyl-carrier-protein] transferase, EC 2.3.1.0
   CoA + 2 H+ + 15-methyl-hexa-decanoyl-ACP <-> fa11coa + ACP  (cytosol)
   Genes: EBAPG3_RS12615

63. isoheptadecanoyl-glycerol-3-phosphate O-acyltransferase, EC 2.3.1.15
   Glycerol-3-phosphate + fa11coa -> CoA + 1-isoheptadecanoyl-sn-glycerol 3-phosphate  (cytosol)
   Genes: EBAPG3_RS12625 and EBAPG3_RS13330

64. isoheptadecanoyl-1-acylglycerol-3-phosphate O-acyltransferase, EC 2.3.1.51
   fa11coa + 1-isoheptadecanoyl-sn-glycerol 3-phosphate -> CoA + H+ + 1,2-diisoheptadecanoyl-sn-glycerol 3-phosphate  (cytosol)
   Genes: EBAPG3_RS04890 and EBAPG3_RS01700

65. isoheptadecanoyl-phosphatidate cytidylyltransferase, EC 2.7.7.41
   CTP + 1,2-diisoheptadecanoyl-sn-glycerol 3-phosphate <-> PPi + H+ + CDP-1,2-diisoheptadecanoylglycerol  (cytosol)
   Genes: EBAPG3_RS05455

66. isoheptadecanoyl-CDPdiacylglycerol-serine O-phosphatidyltransferase, EC 2.7.8.8
   L-Serine + CDP-1,2-diisoheptadecanoylglycerol -> CMP + 2 H+ + Diisoheptadecanoylphosphatidylserine  (cytosol)
   Genes: EBAPG3_RS04375 and EBAPG3_RS08235

67. isoheptadecanoyl-phosphatidylserine decarboxylase, EC 4.1.1.65
   2 H+ + Diisoheptadecanoylphosphatidylserine <-> CO2 + Diisoheptadecanoylphosphatidylethanolamine  (cytosol)
   Genes: EBAPG3_RS05550

68. isoheptadecanoyl-CDPdiacylglycerol:sn-glycerol-3-phosphate 3-phosphatidyltransferase, EC 2.7.8.5
   Glycerol-3-phosphate + CDP-1,2-diisoheptadecanoylglycerol <-> CMP + Diisoheptadecanoylphosphatidylglycerophosphate  (cytosol)
   Genes: EBAPG3_RS09235

69. isoheptadecanoyl-Phosphatidylglycerophosphate phosphohydrolase, EC 3.1.3.27
   H2O + Diisoheptadecanoylphosphatidylglycerophosphate -> Phosphate + H+ + Diisoheptadecanoylphosphatidylglycerol  (cytosol)
   Genes: EBAPG3_RS02500

70. 3-methylbutanoyl-CoA:[acyl-carrier-protein] transferase, EC 2.3.1.0
   Isovaleryl-CoA + ACP <-> CoA + H+ + isovaleryl-ACP  (cytosol)
   Genes: EBAPG3_RS12615

71. 3-methylbutanoyl-ACP:malonyl-[acyl-carrier-protein] C-acyltransferase (decarboxylating), EC 2.3.1.0
   Malonyl-acyl-carrierprotein- + isovaleryl-ACP -> CO2 + ACP + 5-methyl-3-oxo-hexanoyl-ACP  (cytosol)
   Genes: EBAPG3_RS12620 and EBAPG3_RS04115 and EBAPG3_RS12600

72. 5-methyl-3-oxo-hexanoyl-ACP:NADP+ oxidoreductase, EC 1.1.1.0
   NADPH + H+ + 5-methyl-3-oxo-hexanoyl-ACP <-> NADP + 5-methyl-3-hydroxy-hexanoyl-ACP  (cytosol)
   Genes: EBAPG3_RS12610

73. 5-methyl-3-hydroxy-hexanoyl-ACP hydro-lyase, EC 4.2.1.0
   5-methyl-3-hydroxy-hexanoyl-ACP -> H2O + 5-methyl-trans-hex-2-enoyl-ACP  (cytosol)

74. 5-methyl-trans-hex-2-enoyl-ACP:NAD+ oxidoreductase (A-specific), EC 1.3.1.0
   NADH + H+ + 5-methyl-trans-hex-2-enoyl-ACP -> NAD + 5-methyl-hexanoyl-ACP  (cytosol)
   Genes: EBAPG3_RS00045

75. 5-methyl-hexanoyl-ACP:malonyl-[acyl-carrier-protein] C-acyltransferase (decarboxylating), EC 2.3.1.0
   Malonyl-acyl-carrierprotein- + 5-methyl-hexanoyl-ACP -> CO2 + ACP + 7-methyl-3-oxo-octanoyl-ACP  (cytosol)
   Genes: EBAPG3_RS12620 and EBAPG3_RS04115 and EBAPG3_RS12600

76. 7-methyl-3-oxo-octanoyl-ACP:NADP+ oxidoreductase, EC 1.1.1.0
   NADPH + H+ + 7-methyl-3-oxo-octanoyl-ACP <-> NADP + 7-methyl-3-hydroxy-octanoyl-ACP  (cytosol)
   Genes: EBAPG3_RS12610

77. 7-methyl-3-hydroxy-octanoyl-ACP hydro-lyase, EC 4.2.1.0
   7-methyl-3-hydroxy-octanoyl-ACP -> H2O + 7-methyl-trans-oct-2-enoyl-ACP  (cytosol)

78. 7-methyl-trans-oct-2-enoyl-ACP:NAD+ oxidoreductase (A-specific), EC 1.3.1.0
   NADH + H+ + 7-methyl-trans-oct-2-enoyl-ACP -> NAD + 7-methyl-octanoyl-ACP  (cytosol)
   Genes: EBAPG3_RS00045

79. 7-methyl-octanoyl-ACP:malonyl-[acyl-carrier-protein] C-acyltransferase (decarboxylating), EC 2.3.1.0
   Malonyl-acyl-carrierprotein- + 7-methyl-octanoyl-ACP -> CO2 + ACP + 9-methyl-3-oxo-decanoyl-ACP  (cytosol)
   Genes: EBAPG3_RS12600 and EBAPG3_RS12620 and EBAPG3_RS04115

80. 9-methyl-3-oxo-decanoyl-ACP:NADP+ oxidoreductase, EC 1.1.1.0
   NADPH + H+ + 9-methyl-3-oxo-decanoyl-ACP <-> NADP + 9-methyl-3-hydroxy-decanoyl-ACP  (cytosol)
   Genes: EBAPG3_RS12610

81. 9-methyl-3-hydroxy-decanoyl-ACP hydro-lyase, EC 4.2.1.0
   9-methyl-3-hydroxy-decanoyl-ACP -> H2O + 9-methyl-trans-dec-2-enoyl-ACP  (cytosol)

82. 9-methyl-trans-dec-2-enoyl-ACP:NAD+ oxidoreductase (A-specific), EC 1.3.1.0
   NADH + H+ + 9-methyl-trans-dec-2-enoyl-ACP -> NAD + 9-methyl-decanoyl-ACP  (cytosol)
   Genes: EBAPG3_RS00045

83. 9-methyl-decanoyl-ACP:malonyl-[acyl-carrier-protein] C-acyltransferase (decarboxylating), EC 2.3.1.0
   Malonyl-acyl-carrierprotein- + 9-methyl-decanoyl-ACP -> CO2 + ACP + 11-methyl-3-oxo-dodecanoyl-ACP  (cytosol)
   Genes: EBAPG3_RS12620 and EBAPG3_RS04115 and EBAPG3_RS12600

84. 11-methyl-3-oxo-dodecanoyl-ACP:NADP+ oxidoreductase, EC 1.1.1.0
   NADPH + H+ + 11-methyl-3-oxo-dodecanoyl-ACP <-> NADP + 11-methyl-3-hydroxy-dodecanoyl-ACP  (cytosol)
   Genes: EBAPG3_RS12610

85. 11-methyl-3-hydroxy-dodecanoyl-ACP hydro-lyase, EC 4.2.1.0
   11-methyl-3-hydroxy-dodecanoyl-ACP -> H2O + 11-methyl-trans-dodec-2-enoyl-ACP  (cytosol)

86. 11-methyl-trans-dodec-2-enoyl-ACP:NAD+ oxidoreductase (A-specific), EC 1.3.1.0
   NADH + H+ + 11-methyl-trans-dodec-2-enoyl-ACP -> NAD + 11-methyl-dodecanoyl-ACP  (cytosol)
   Genes: EBAPG3_RS00045

87. 11-methyl-dodecanoyl-ACP:malonyl-[acyl-carrier-protein] C-acyltransferase (decarboxylating), EC 2.3.1.0
   Malonyl-acyl-carrierprotein- + 11-methyl-dodecanoyl-ACP -> CO2 + ACP + 13-methyl-3-oxo-tetra-decanoyl-ACP  (cytosol)
   Genes: EBAPG3_RS12600 and EBAPG3_RS12620 and EBAPG3_RS04115

88. 13-methyl-3-oxo-tetra-decanoyl-ACP:NADP+ oxidoreductase, EC 1.1.1.0
   NADPH + H+ + 13-methyl-3-oxo-tetra-decanoyl-ACP <-> NADP + 13-methyl-3-hydroxy-tetra-decanoyl-ACP  (cytosol)
   Genes: EBAPG3_RS12610

89. 13-methyl-3-hydroxy-tetra-decanoyl-ACP hydro-lyase, EC 4.2.1.0
   13-methyl-3-hydroxy-tetra-decanoyl-ACP -> H2O + 13-methyl-trans-tetra-dec-2-enoyl-ACP  (cytosol)

90. 13-methyl-trans-tetra-dec-2-enoyl-ACP:NAD+ oxidoreductase (A-specific), EC 1.3.1.0
   NADH + H+ + 13-methyl-trans-tetra-dec-2-enoyl-ACP -> NAD + 13-methyl-tetra-decanoyl-ACP  (cytosol)
   Genes: EBAPG3_RS00045

91. 13-methyl-tetra-decanoyl-ACP:malonyl-[acyl-carrier-protein] C-acyltransferase (decarboxylating), EC 2.3.1.0
   Malonyl-acyl-carrierprotein- + 13-methyl-tetra-decanoyl-ACP -> CO2 + ACP + 15-methyl-3-oxo-hexa-decanoyl-ACP  (cytosol)
   Genes: EBAPG3_RS12620 and EBAPG3_RS04115 and EBAPG3_RS12600

92. 15-methyl-3-oxo-hexa-decanoyl-ACP:NADP+ oxidoreductase, EC 1.1.1.0
   NADPH + H+ + 15-methyl-3-oxo-hexa-decanoyl-ACP <-> NADP + 15-methyl-3-hydroxy-hexa-decanoyl-ACP  (cytosol)
   Genes: EBAPG3_RS12610

93. 15-methyl-3-hydroxy-hexa-decanoyl-ACP hydro-lyase, EC 4.2.1.0
   15-methyl-3-hydroxy-hexa-decanoyl-ACP -> H2O + 15-methyl-trans-hexa-dec-2-enoyl-ACP  (cytosol)

94. 15-methyl-trans-hexa-dec-2-enoyl-ACP:NAD+ oxidoreductase (A-specific), EC 1.3.1.0
   NADH + H+ + 15-methyl-trans-hexa-dec-2-enoyl-ACP -> NAD + 15-methyl-hexa-decanoyl-ACP  (cytosol)
   Genes: EBAPG3_RS00045

95. 4-methyl-3-oxo-pentanoyl-ACP:NADP+ oxidoreductase, EC 1.1.1.0
   NADPH + H+ + 4-methyl-3-oxo-pentanoyl-ACP <-> NADP + 4-methyl-3-hydroxy-pentanoyl-ACP  (cytosol)
   Genes: EBAPG3_RS12610

96. 4-methyl-3-oxo-hexanoyl-ACP:NADP+ oxidoreductase, EC 1.1.1.0
   NADPH + H+ + 4-methyl-3-oxo-hexanoyl-ACP <-> NADP + 4-methyl-3-hydroxy-hexanoyl-ACP  (cytosol)
   Genes: EBAPG3_RS12610

97. 4-methyl-3-hydroxy-hexanoyl-ACP hydro-lyase, EC 4.2.1.0
   4-methyl-3-hydroxy-hexanoyl-ACP -> H2O + 4-methyl-trans-hex-2-enoyl-ACP  (cytosol)

98. 4-methyl-trans-hex-2-enoyl-ACP:NAD+ oxidoreductase (A-specific), EC 1.3.1.0
   NADH + H+ + 4-methyl-trans-hex-2-enoyl-ACP -> NAD + 4-methyl-hexanoyl-ACP  (cytosol)
   Genes: EBAPG3_RS00045

99. 4-methyl-hexanoyl-ACP:malonyl-[acyl-carrier-protein] C-acyltransferase (decarboxylating), EC 2.3.1.0
   Malonyl-acyl-carrierprotein- + 4-methyl-hexanoyl-ACP -> CO2 + ACP + 6-methyl-3-oxo-octanoyl-ACP  (cytosol)
   Genes: EBAPG3_RS12620 and EBAPG3_RS04115 and EBAPG3_RS12600

100. 6-methyl-3-oxo-octanoyl-ACP:NADP+ oxidoreductase, EC 1.1.1.0
   NADPH + H+ + 6-methyl-3-oxo-octanoyl-ACP <-> NADP + 6-methyl-3-hydroxy-octanoyl-ACP  (cytosol)
   Genes: EBAPG3_RS12610